1736318.0 (lanl/friendlyNets): Reactions with no subsystem (part 1 of 3)
Organism: Pseudorhodoferax sp. Leaf274
388 reactions and 327 genes.

1. FACOAL160(ISO), EC 6.2.1.3
   fa6 + ATP + CoA => AMP + fa6coa + PPi  (cytosol)
   Genes: WP_235579339.1 or WP_056902300.1 or WP_056898807.1 or WP_056902180.1 or WP_056900630.1 or WP_056898642.1 or WP_056902858.1 or WP_056901341.1 or WP_056899513.1 or WP_056898978.1 or WP_056897733.1 or WP_056898121.1 or WP_200930536.1 or WP_056902207.1 or WP_056899428.1 or WP_056900696.1 or WP_156374591.1 or WP_056899200.1 or WP_056902290.1 or WP_056900499.1 or WP_056900643.1 or WP_056897648.1 or WP_056899361.1 or WP_056901226.1 or WP_056898452.1 or WP_162243771.1 or WP_056898865.1 or WP_056900391.1 or WP_056898566.1 or WP_056901909.1 or WP_056899115.1 or WP_056898817.1 or WP_056900577.1 or WP_082524875.1 or WP_056897514.1 or WP_056898970.1

2. [Acyl-carrier-protein] acetyltransferase
   Myristoyl-ACP + CoA <=> Myristoyl-CoA + ACP  (cytosol)
   Genes: WP_056902976.1 or WP_056897693.1

3. myristoyl-CoA hydrolase, EC 3.1.2.2
   H2O + Myristoyl-CoA => CoA + H+ + Myristic acid  (cytosol)
   Genes: WP_082524634.1 or WP_056900635.1

4. Lysophospholipase L2 (2-acylglycerophosphoethanolamine, n-C14:0), EC 3.1.1.5
   2-Acyl-sn-glycero-3-phosphoethanolamine tetradecanoyl + H2O <=> Myristic acid + H+ + Glycerophosphoethanolamine  (cytosol)
   Genes: WP_056901254.1

5. Lysophospholipase L1 (2-acylglycerophosphoethanolamine, n-C16:1) (periplasm), EC 3.1.1.5
   1-Acyl-sn-glycero-3-phosphoethanolamine hexadec-9-enoyl + H2O <=> Glycerophosphoethanolamine + hexadecenoate + H+  (cytosol)
   Genes: WP_056901254.1

6. Lysophospholipase L2 (2-acylglycerophosphoethanolamine, n-C12:0), EC 3.1.1.5
   2-Acyl-sn-glycero-3-phosphoethanolamine dodecanoyl + H2O <=> H+ + Glycerophosphoethanolamine + ddca  (cytosol)
   Genes: WP_056901254.1

7. Lysophospholipase L1 (2-acylglycerophosphoethanolamine, n-C18:1) (periplasm), EC 3.1.1.5
   L-2-Lysophosphatidylethanolamine + H2O <=> H+ + Glycerophosphoethanolamine + octadecenoate  (cytosol)
   Genes: WP_056901254.1

8. Lysophospholipase L2 (2-acylglycerophosphoethanolamine, n-C16:0), EC 3.1.1.5
   2-Acyl-sn-glycero-3-phosphoethanolamine (n-C16:0) + H2O <=> Palmitate + H+ + Glycerophosphoethanolamine  (cytosol)
   Genes: WP_056901254.1

9. Lysophospholipase L1 (2-acylglycerophosphotidate, n-C16:0) (periplasm), EC 3.1.1.5
   1-hexadecanoyl-sn-glycerol 3-phosphate + H2O <=> 2 H+ + Glycerol-3-phosphate + Palmitate  (cytosol)
   Genes: WP_056901254.1

10. isopentadecanoyl-CDPdiacylglycerol:sn-glycerol-3-phosphate 3-phosphatidyltransferase, EC 2.7.8.5
   Glycerol-3-phosphate + CDP-1,2-diisopentadecanoylglycerol <=> Diisopentadecanoylphosphatidylglycerophosphate + CMP  (cytosol)
   Genes: WP_082525014.1 or WP_056903077.1

11. isopentadecanoyl-Phosphatidylglycerophosphate phosphohydrolase, EC 3.1.3.27
   H2O + Diisopentadecanoylphosphatidylglycerophosphate => Diisopentadecanoylphosphatidylglycerol + Phosphate + H+  (cytosol)
   Genes: WP_056898643.1

12. Lysophospholipase L2 (2-acylglycerophosphotidate, n-C12:0), EC 3.1.1.5
   2-dodecanoyl-sn-glycerol 3-phosphate + H2O <=> ddca + 2 H+ + Glycerol-3-phosphate  (cytosol)
   Genes: WP_056901254.1

13. Lysophospholipase L1 (2-acylglycerophosphotidate, n-C12:0) (periplasm), EC 3.1.1.5
   1-dodecanoyl-sn-glycerol 3-phosphate + H2O <=> H+ + Glycerol-3-phosphate + ddca  (cytosol)
   Genes: WP_056901254.1

14. Lysophospholipase L2 (2-acylglycerophosphotidate, n-C18:1), EC 3.1.1.5
   2-octadec-11-enoyl-sn-glycerol 3-phosphate + H2O <=> 2 H+ + Glycerol-3-phosphate + octadecenoate  (cytosol)
   Genes: WP_056901254.1

15. Lysophospholipase L1 (2-acylglycerophosphotidate, n-C18:1) (periplasm), EC 3.1.1.5
   1-octadec-11-enoyl-sn-glycerol 3-phosphate + H2O <=> 2 H+ + Glycerol-3-phosphate + octadecenoate  (cytosol)
   Genes: WP_056901254.1

16. anteisopentadecanoyl-CDPdiacylglycerol:sn-glycerol-3-phosphate 3-phosphatidyltransferase, EC 2.7.8.5
   Glycerol-3-phosphate + CDP-1,2-dianteisopentadecanoylglycerol <=> Dianteisopentadecanoylphosphatidylglycerophosphate + CMP  (cytosol)
   Genes: WP_082525014.1 or WP_056903077.1

17. anteisopentadecanoyl-Phosphatidylglycerophosphate phosphohydrolase, EC 3.1.3.27
   H2O + Dianteisopentadecanoylphosphatidylglycerophosphate => Dianteisopentadecanoylphosphatidylglycerol + Phosphate + H+  (cytosol)
   Genes: WP_056898643.1

18. Phosphatidylglycerol synthase (n-C16:0), EC 2.7.8.5
   CDP-1,2-dihexadecanoylglycerol + Glycerol-3-phosphate <=> Phosphatidylglycerophosphate dihexadecanoyl + CMP  (cytosol)
   Genes: WP_082525014.1 or WP_056903077.1

19. phosphatidylglycerol phosphate phosphatase (n-C16:0), EC 3.1.3.27
   H2O + Phosphatidylglycerophosphate dihexadecanoyl => Phosphate + H+ + Phosphatidylglycerol dihexadecanoyl  (cytosol)
   Genes: WP_056898643.1

20. apolipoprotein N-acyltransferase (phosphatidylglycerol, periplasm)
   Phosphatidylglycerol dihexadecanoyl + applipoprotein <=> 2-Acyl-sn-glycero-3-phosphoglycerol hexadecanoyl + H+ + Lipoprotein  (cytosol)
   Genes: WP_082524576.1

21. apolipoprotein N-acyltransferase (phosphatidylethanolamine, periplasm)
   applipoprotein + phosphatidylethanolamine dihexadecanoyl <=> Lipoprotein + H+ + 2-Acyl-sn-glycero-3-phosphoethanolamine (n-C16:0)  (cytosol)
   Genes: WP_082524576.1

22. 2-acyl-glycerophospho-ethanolamine acyltransferase (n-C16:0), EC 2.3.1.40
   ATP + Palmitate + 2-Acyl-sn-glycero-3-phosphoethanolamine (n-C16:0) => PPi + AMP + H+ + phosphatidylethanolamine dihexadecanoyl  (cytosol)
   Genes: WP_056897867.1

23. 2-acyl-glycerophospho-glycerol acyltransferase (n-C16:0), EC 2.3.1.40
   ATP + Palmitate + 2-Acyl-sn-glycero-3-phosphoglycerol hexadecanoyl => PPi + AMP + H+ + Phosphatidylglycerol dihexadecanoyl  (cytosol)
   Genes: WP_056897867.1

24. Lysophospholipase L2 (2-acylglycerophosphoglycerol, n-C16:0), EC 3.1.1.5
   H2O + 2-Acyl-sn-glycero-3-phosphoglycerol hexadecanoyl <=> H+ + Palmitate + Glycerophosphoglycerol  (cytosol)
   Genes: WP_056901254.1

25. palmitate-[acyl-carrier-protein] ligase, EC 6.2.1.20
   ATP + Palmitate + ACP => Palmitoyl-ACP + PPi + AMP + 2 H+  (cytosol)
   Genes: WP_056897867.1

26. glycerol-3-phosphate acyltransferase (C16:0), EC 2.3.1.15
   2 H+ + Glycerol-3-phosphate + Palmitoyl-ACP => ACP + 1-hexadecanoyl-sn-glycerol 3-phosphate  (cytosol)
   Genes: WP_056901057.1 or WP_056672556.1

27. stearyl-ACP:[acyl-carrier-protein] transferase, EC 2.3.1.3
   Octodecanoyl-ACP + CoA + H+ <=> strcoa + ACP  (cytosol)
   Genes: WP_056902976.1 or WP_056897693.1

28. acyl-[acyl-carrier-protein] synthetase  (n-C16:1), EC 6.2.1.20
   ATP + ACP + hexadecenoate => Hexadecenoyl-ACP + PPi + AMP + 2 H+  (cytosol)
   Genes: WP_056901057.1 or WP_056672556.1 or WP_056897867.1

29. acyl-[acyl-carrier-protein] synthetase  (n-C8:0), EC 6.2.1.20, 6.2.1.47
   octanoate + ATP + ACP => Octanoyl-ACP + PPi + AMP + H+  (cytosol)
   Genes: WP_056897867.1

30. laurate-[acyl-carrier-protein] ligase, EC 6.2.1.20
   ATP + ddca + ACP => PPi + AMP + H+ + Dodecanoyl-ACP  (cytosol)
   Genes: WP_056901057.1 or WP_056672556.1 or WP_056897867.1

31. glycerol-3-phosphate acyltransferase (C12:0), EC 2.3.1.15
   Glycerol-3-phosphate + Dodecanoyl-ACP => ACP + 1-dodecanoyl-sn-glycerol 3-phosphate  (cytosol)
   Genes: WP_056901057.1 or WP_056672556.1

32. acyl-[acyl-carrier-protein] synthetase  (n-C14:1), EC 6.2.1.20
   ATP + ACP + tetradecenoate => PPi + AMP + 2 H+ + Tetradecenoyl-ACP  (cytosol)
   Genes: WP_056901057.1 or WP_056672556.1

33. glycerol-3-phosphate acyltransferase (C14:1), EC 2.3.1.15
   Tetradecenoyl-ACP + 2 H+ + Glycerol-3-phosphate => ACP + 1-tetradec-7-enoyl-sn-glycerol 3-phosphate  (cytosol)
   Genes: WP_056901057.1 or WP_056672556.1

34. biomass
   0.00280616 Siroheme + 0.00280616 Mn2+ + 0.00280616 Zn2+ + 0.0250106 core oligosaccharide lipid A + 0.00280616 Ca2+ + 0.0311453 Stearoylcardiolipin (B. subtilis) + 0.00280616 Calomide + 0.00280616 Tetrahydrofolate + 0.00280616 Ubiquinone-8 + 0.00280616 Heme + 0.00280616 Fe2+ + 0.0250106 Peptidoglycan polymer (n subunits) + 0.00280616 Menaquinone 8 + 0.00280616 Riboflavin + 0.00280616 NAD + 40.1102 ATP + 0.219088 L-Glutamate + 0.0908319 UTP + 0.00280616 FMN + 0.00280616 Spermidine + 0.00280616 CoA + 0.0311453 phosphatidylethanolamine dioctadecanoyl + 0.0311453 Phosphatidylglycerol dioctadecanoyl + 0.00280616 Sulfate + 0.427934 L-Alanine + DNA replication + 0.211073 L-Threonine + 0.00280616 10-Formyltetrahydrofolate + 0.00280616 Pyridoxal phosphate + 0.00280616 BIOT + 0.00280616 ACP + 0.246697 L-Arginine + 0.00280616 S-Adenosyl-L-methionine + 0.0157642 TTP + Protein biosynthesis + 0.135407 GTP + 0.375389 L-Leucine + 0.00280616 GSH + 0.00280616 Co2+ + 0.00280616 Cu2+ + 0.200831 L-Aspartate + 0.184355 L-Proline + 0.0841036 CTP + 0.00280616 2-Demethylmenaquinone 8 + 0.241799 L-Isoleucine + 0.219088 L-Glutamine + 0.00280616 NADP + 0.00280616 5-Methyltetrahydrofolate + 0.50987 Glycine + 0.154519 L-Phenylalanine + RNA transcription + 0.00280616 Putrescine + 0.0162769 dCTP + 0.200831 L-Asparagine + 0.127801 L-Methionine + 0.00280616 UDP-N-acetylglucosamine + 0.0157642 dATP + 0.00280616 Cl- + 0.352233 L-Valine + 0.0250106 Bactoprenyl diphosphate + 0.120677 L-Tyrosine + 0.0472019 L-Tryptophan + 0.0162769 dGTP + 0.00280616 fe3 + 0.0761465 L-Cysteine + 0.00280616 TPP + 0.0792636 L-Histidine + 35.5403 H2O + 0.00280616 FAD + 0.179456 L-Serine + 0.00280616 K+ + 0.285438 L-Lysine + 0.00280616 Mg => Biomass + 0.00280616 apo-ACP + 40 ADP + 40 H+ + 0.4846 PPi + 39.9972 Phosphate + 0.00280616 Dimethylbenzimidazole + 0.0250106 Peptidoglycan polymer (n-1 subunits) + 0.00280616 Cobinamide  (cytosol)

35. Peptidoglycan subunit synthesis
   Peptidoglycan polymer (n-1 subunits) + Undecaprenyl-diphospho-N-acetylmuramoyl--N-acetylglucosamine-L-ala-D-glu-meso-2-6-diaminopimeloyl-D-ala-D-ala <=> Bactoprenyl diphosphate + Peptidoglycan polymer (n subunits)  (cytosol)
   Genes: WP_156374722.1 or WP_056898300.1 or WP_056898282.1

36. Lysophospholipase L1 (2-acylglycerophosphotidate, n-C14:1) (periplasm), EC 3.1.1.5
   1-tetradec-7-enoyl-sn-glycerol 3-phosphate + H2O => 2 H+ + Glycerol-3-phosphate + tetradecenoate  (cytosol)
   Genes: WP_056901254.1

37. Phosphatidylglycerol synthase (n-C18:1), EC 2.7.8.5
   CDP-1,2-dioctadec-11-enoylglycerol + Glycerol-3-phosphate <=> Phosphatidylglycerophosphate dioctadec-11-enoyl + CMP  (cytosol)
   Genes: WP_082525014.1 or WP_056903077.1

38. phosphatidylglycerol phosphate phosphatase (n-C18:1), EC 3.1.3.27
   H2O + Phosphatidylglycerophosphate dioctadec-11-enoyl => Phosphate + H+ + Phosphatidylglycerol dioctadec-11-enoyl  (cytosol)
   Genes: WP_056898643.1

39. Lysophospholipase L2 (2-acylglycerophosphotidate, n-C18:0), EC 3.1.1.5
   2-octadecanoyl-sn-glycerol 3-phosphate + H2O <=> 2 H+ + Glycerol-3-phosphate + ocdca  (cytosol)
   Genes: WP_056901254.1

40. Lysophospholipase L1 (2-acylglycerophosphotidate, n-C18:0) (periplasm), EC 3.1.1.5
   1-octadecanoyl-sn-glycerol 3-phosphate + H2O <=> H+ + Glycerol-3-phosphate + ocdca  (cytosol)
   Genes: WP_056901254.1

41. isohexadecanoyl-CDPdiacylglycerol:sn-glycerol-3-phosphate 3-phosphatidyltransferase, EC 2.7.8.5
   Glycerol-3-phosphate + CDP-1,2-diisohexadecanoylglycerol <=> CMP + Diisohexadecanoylphosphatidylglycerophosphate  (cytosol)
   Genes: WP_082525014.1 or WP_056903077.1

42. isohexadecanoyl-Phosphatidylglycerophosphate phosphohydrolase, EC 3.1.3.27
   Diisohexadecanoylphosphatidylglycerophosphate + H2O => Diisohexadecanoylphosphatidylglycerol + Phosphate + H+  (cytosol)
   Genes: WP_056898643.1

43. Lysophospholipase L2 (2-acylglycerophosphotidate, n-C16:1), EC 3.1.1.5
   2-hexadec-9-enoyl-sn-glycerol 3-phosphate + H2O <=> 2 H+ + Glycerol-3-phosphate + hexadecenoate  (cytosol)
   Genes: WP_056901254.1

44. Phosphatidylglycerol synthase (n-C18:0), EC 2.7.8.5
   Glycerol-3-phosphate + CDP-1,2-dioctadecanoylglycerol <=> CMP + Phosphatidylglycerophosphate dioctadecanoyl  (cytosol)
   Genes: WP_082525014.1 or WP_056903077.1

45. phosphatidylglycerol phosphate phosphatase (n-C18:0), EC 3.1.3.27
   Phosphatidylglycerophosphate dioctadecanoyl + H2O => Phosphate + H+ + Phosphatidylglycerol dioctadecanoyl  (cytosol)
   Genes: WP_056898643.1

46. stearoyl-cardiolipin synthase
   2 Phosphatidylglycerol dioctadecanoyl => Glycerol + Stearoylcardiolipin (B. subtilis)  (cytosol)

47. Lysophospholipase L2 (2-acylglycerophosphotidate, n-C16:0), EC 3.1.1.5
   2-hexadecanoyl-sn-glycerol 3-phosphate + H2O <=> 2 H+ + Glycerol-3-phosphate + Palmitate  (cytosol)
   Genes: WP_056901254.1

48. Phosphatidylglycerol synthase (n-C14:1), EC 2.7.8.5
   Glycerol-3-phosphate + CDP-1,2-ditetradec-7-enoylglycerol <=> CMP + Phosphatidylglycerophosphate ditetradec-7-enoyl  (cytosol)
   Genes: WP_082525014.1 or WP_056903077.1

49. phosphatidylglycerol phosphate phosphatase (n-C14:1), EC 3.1.3.27
   Phosphatidylglycerophosphate ditetradec-7-enoyl + H2O => Phosphatidylglycerol ditetradec-7-enoyl + Phosphate + H+  (cytosol)
   Genes: WP_056898643.1

50. Lysophospholipase L2 (2-acylglycerophosphotidate, n-C14:0), EC 3.1.1.5
   2-tetradecanoyl-sn-glycerol 3-phosphate + H2O <=> 2 H+ + Glycerol-3-phosphate + Myristic acid  (cytosol)
   Genes: WP_056901254.1

51. Glycerophosphodiester phosphodiesterase (Glycerophosphoserine), EC 3.1.4.46
   Glycerophosphoserine + H2O <=> L-Serine + H+ + Glycerol-3-phosphate  (cytosol)
   Genes: WP_056900068.1

52. isohexadecanoyl-CDPdiacylglycerol-serine O-phosphatidyltransferase, EC 2.7.8.8
   CDP-1,2-diisohexadecanoylglycerol + L-Serine => Diisohexadecanoylphosphatidylserine + CMP + 2 H+  (cytosol)
   Genes: WP_056902848.1 or WP_056900938.1

53. isohexadecanoyl-phosphatidylserine decarboxylase, EC 4.1.1.65
   2 H+ + Diisohexadecanoylphosphatidylserine => Diisohexadecanoylphosphatidylethanolamine + CO2  (cytosol)
   Genes: WP_082524725.1 or WP_056897859.1

54. isotetradecanoyl-CDPdiacylglycerol-serine O-phosphatidyltransferase, EC 2.7.8.8
   CDP-1,2-diisotetradecanoylglycerol + L-Serine => Diisotetradecanoylphosphatidylserine + CMP + 2 H+  (cytosol)
   Genes: WP_056902848.1 or WP_056900938.1

55. isotetradecanoyl-phosphatidylserine decarboxylase, EC 4.1.1.65
   2 H+ + Diisotetradecanoylphosphatidylserine => Diisotetradecanoylphosphatidylethanolamine + CO2  (cytosol)
   Genes: WP_082524725.1 or WP_056897859.1

56. Phosphatidylserine syntase (n-C14:0), EC 2.7.8.8
   CDP-1,2-ditetradecanoylglycerol + L-Serine => phosphatidylserine ditetradecanoyl + CMP + 2 H+  (cytosol)
   Genes: WP_056902848.1 or WP_056900938.1

57. Phosphatidylserine decarboxylase (n-C14:0), EC 4.1.1.65
   2 H+ + phosphatidylserine ditetradecanoyl => phosphatidylethanolamine ditetradecanoyl + CO2  (cytosol)
   Genes: WP_082524725.1 or WP_056897859.1

58. Phosphatidylserine syntase (n-C16:1), EC 2.7.8.8
   CDP-1,2-dihexadec-9-enoylglycerol + L-Serine => phosphatidylserine dihexadec-9-enoyl + CMP + 2 H+  (cytosol)
   Genes: WP_056902848.1 or WP_056900938.1

59. Phosphatidylserine decarboxylase (n-C16:1), EC 4.1.1.65
   2 H+ + phosphatidylserine dihexadec-9-enoyl => phosphatidylethanolamine dihexadec-9enoyl + CO2  (cytosol)
   Genes: WP_082524725.1 or WP_056897859.1

60. anteisopentadecanoyl-CDPdiacylglycerol-serine O-phosphatidyltransferase, EC 2.7.8.8
   CDP-1,2-dianteisopentadecanoylglycerol + L-Serine => Dianteisopentadecanoylphosphatidylserine + CMP + 2 H+  (cytosol)
   Genes: WP_056902848.1 or WP_056900938.1

61. anteisopentadecanoyl-phosphatidylserine decarboxylase, EC 4.1.1.65
   2 H+ + Dianteisopentadecanoylphosphatidylserine => Dianteisopentadecanoylphosphatidylethanolamine + CO2  (cytosol)
   Genes: WP_082524725.1 or WP_056897859.1

62. anteisoheptadecanoyl-CDPdiacylglycerol-serine O-phosphatidyltransferase, EC 2.7.8.8
   CDP-1,2-dianteisoheptadecanoylglycerol + L-Serine => Dianteisoheptadecanoylphosphatidylserine + CMP + 2 H+  (cytosol)
   Genes: WP_056902848.1 or WP_056900938.1

63. anteisoheptadecanoyl-phosphatidylserine decarboxylase, EC 4.1.1.65
   2 H+ + Dianteisoheptadecanoylphosphatidylserine => Dianteisoheptadecanoylphosphatidylethanolamine + CO2  (cytosol)
   Genes: WP_082524725.1 or WP_056897859.1

64. Phosphatidylserine syntase (n-C18:0), EC 2.7.8.8
   L-Serine + CDP-1,2-dioctadecanoylglycerol => CMP + 2 H+ + phosphatidylserine dioctadecanoyl  (cytosol)
   Genes: WP_056902848.1 or WP_056900938.1

65. Phosphatidylserine decarboxylase (n-C18:0), EC 4.1.1.65
   phosphatidylserine dioctadecanoyl + 2 H+ => CO2 + phosphatidylethanolamine dioctadecanoyl  (cytosol)
   Genes: WP_082524725.1 or WP_056897859.1

66. Phosphatidylserine syntase (n-C12:0), EC 2.7.8.8
   L-Serine + CDP-1,2-didodecanoylglycerol => CMP + 2 H+ + phosphatidylserine didodecanoyl  (cytosol)
   Genes: WP_056902848.1 or WP_056900938.1

67. Phosphatidylserine decarboxylase (n-C12:0), EC 4.1.1.65
   phosphatidylserine didodecanoyl + 2 H+ => phosphatidylethanolamine didodecanoyl + CO2  (cytosol)
   Genes: WP_082524725.1 or WP_056897859.1

68. isopentadecanoyl-CDPdiacylglycerol-serine O-phosphatidyltransferase, EC 2.7.8.8
   L-Serine + CDP-1,2-diisopentadecanoylglycerol => CMP + 2 H+ + Diisopentadecanoylphosphatidylserine  (cytosol)
   Genes: WP_056902848.1 or WP_056900938.1

69. isopentadecanoyl-phosphatidylserine decarboxylase, EC 4.1.1.65
   Diisopentadecanoylphosphatidylserine + 2 H+ => Diisopentadecanoylphosphatidylethanolamine + CO2  (cytosol)
   Genes: WP_082524725.1 or WP_056897859.1

70. isoheptadecanoyl-CDPdiacylglycerol-serine O-phosphatidyltransferase, EC 2.7.8.8
   CDP-1,2-diisoheptadecanoylglycerol + L-Serine => Diisoheptadecanoylphosphatidylserine + CMP + 2 H+  (cytosol)
   Genes: WP_056902848.1 or WP_056900938.1

71. isoheptadecanoyl-phosphatidylserine decarboxylase, EC 4.1.1.65
   2 H+ + Diisoheptadecanoylphosphatidylserine => Diisoheptadecanoylphosphatidylethanolamine + CO2  (cytosol)
   Genes: WP_082524725.1 or WP_056897859.1

72. Phosphatidylserine syntase (n-C18:1), EC 2.7.8.8
   L-Serine + CDP-1,2-dioctadec-11-enoylglycerol => phosphatidylserine dioctadec-11-enoyl + CMP + 2 H+  (cytosol)
   Genes: WP_056902848.1 or WP_056900938.1

73. Phosphatidylserine decarboxylase (n-C18:1), EC 4.1.1.65
   2 H+ + phosphatidylserine dioctadec-11-enoyl => CO2 + phosphatidylethanolamine dioctadec-11-enoyl  (cytosol)
   Genes: WP_082524725.1 or WP_056897859.1

74. Phosphatidylserine syntase (n-C14:1), EC 2.7.8.8
   L-Serine + CDP-1,2-ditetradec-7-enoylglycerol => CMP + 2 H+ + phosphatidylserine ditetradec-7-enoyl  (cytosol)
   Genes: WP_056902848.1 or WP_056900938.1

75. Phosphatidylserine decarboxylase (n-C14:1), EC 4.1.1.65
   phosphatidylserine ditetradec-7-enoyl + 2 H+ => CO2 + phosphatidylethanolamine ditetradec-7-enoyl  (cytosol)
   Genes: WP_082524725.1 or WP_056897859.1

76. Phosphatidylserine syntase (n-C16:0), EC 2.7.8.8
   L-Serine + CDP-1,2-dihexadecanoylglycerol => CMP + 2 H+ + phosphatidylserine dihexadecanoyl  (cytosol)
   Genes: WP_056902848.1 or WP_056900938.1

77. Phosphatidylserine decarboxylase (n-C16:0), EC 4.1.1.65
   phosphatidylserine dihexadecanoyl + 2 H+ => CO2 + phosphatidylethanolamine dihexadecanoyl  (cytosol)
   Genes: WP_082524725.1 or WP_056897859.1

78. anteisoheptadecanoyl-CDPdiacylglycerol:sn-glycerol-3-phosphate 3-phosphatidyltransferase, EC 2.7.8.5
   Glycerol-3-phosphate + CDP-1,2-dianteisoheptadecanoylglycerol <=> CMP + Dianteisoheptadecanoylphosphatidylglycerophosphate  (cytosol)
   Genes: WP_082525014.1 or WP_056903077.1

79. anteisoheptadecanoyl-Phosphatidylglycerophosphate phosphohydrolase, EC 3.1.3.27
   Dianteisoheptadecanoylphosphatidylglycerophosphate + H2O => Dianteisoheptadecanoylphosphatidylglycerol + Phosphate + H+  (cytosol)
   Genes: WP_056898643.1

80. Phosphatidylglycerol synthase (n-C14:0), EC 2.7.8.5
   Glycerol-3-phosphate + CDP-1,2-ditetradecanoylglycerol <=> CMP + Phosphatidylglycerophosphate ditetradecanoyl  (cytosol)
   Genes: WP_082525014.1 or WP_056903077.1

81. phosphatidylglycerol phosphate phosphatase (n-C14:0), EC 3.1.3.27
   Phosphatidylglycerophosphate ditetradecanoyl + H2O => Phosphatidylglycerol ditetradecanoyl + Phosphate + H+  (cytosol)
   Genes: WP_056898643.1

82. isoheptadecanoyl-CDPdiacylglycerol:sn-glycerol-3-phosphate 3-phosphatidyltransferase, EC 2.7.8.5
   Glycerol-3-phosphate + CDP-1,2-diisoheptadecanoylglycerol <=> CMP + Diisoheptadecanoylphosphatidylglycerophosphate  (cytosol)
   Genes: WP_082525014.1 or WP_056903077.1

83. isoheptadecanoyl-Phosphatidylglycerophosphate phosphohydrolase, EC 3.1.3.27
   Diisoheptadecanoylphosphatidylglycerophosphate + H2O => Diisoheptadecanoylphosphatidylglycerol + Phosphate + H+  (cytosol)
   Genes: WP_056898643.1

84. Lysophospholipase L1 (2-acylglycerophosphotidate, n-C16:1) (periplasm), EC 3.1.1.5
   1-hexadec-9-enoyl-sn-glycerol 3-phosphate + H2O <=> 2 H+ + Glycerol-3-phosphate + hexadecenoate  (cytosol)
   Genes: WP_056901254.1

85. isotetradecanoyl-CDPdiacylglycerol:sn-glycerol-3-phosphate 3-phosphatidyltransferase, EC 2.7.8.5
   Glycerol-3-phosphate + CDP-1,2-diisotetradecanoylglycerol <=> CMP + Diisotetradecanoylphosphatidylglycerophosphate  (cytosol)
   Genes: WP_082525014.1 or WP_056903077.1

86. isotetradecanoyl-Phosphatidylglycerophosphate phosphohydrolase, EC 3.1.3.27
   Diisotetradecanoylphosphatidylglycerophosphate + H2O => Diisotetradecanoylphosphatidylglycerol + Phosphate + H+  (cytosol)
   Genes: WP_056898643.1

87. Lysophospholipase L1 (2-acylglycerophosphotidate, n-C14:0) (periplasm), EC 3.1.1.5
   H2O + 1-tetradecanoyl-sn-glycerol 3-phosphate <=> H+ + Glycerol-3-phosphate + Myristic acid  (cytosol)
   Genes: WP_056901254.1

88. Phosphatidylglycerol synthase (n-C12:0), EC 2.7.8.5
   Glycerol-3-phosphate + CDP-1,2-didodecanoylglycerol <=> CMP + Phosphatidylglycerophosphate didodecanoyl  (cytosol)
   Genes: WP_082525014.1 or WP_056903077.1

89. phosphatidylglycerol phosphate phosphatase (n-C14:0), EC 3.1.3.27
   Phosphatidylglycerophosphate didodecanoyl + H2O => Phosphatidylglycerol didodecanoyl + Phosphate + H+  (cytosol)
   Genes: WP_056898643.1

90. Phosphatidylglycerol synthase (n-C16:1), EC 2.7.8.5
   Glycerol-3-phosphate + CDP-1,2-dihexadec-9-enoylglycerol <=> CMP + Phosphatidylglycerophosphate dihexadec-9-enoyl  (cytosol)
   Genes: WP_082525014.1 or WP_056903077.1

91. phosphatidylglycerol phosphate phosphatase (n-C16:1), EC 3.1.3.27
   Phosphatidylglycerophosphate dihexadec-9-enoyl + H2O => Phosphatidylglycerol dihexadec-9-enoyl + Phosphate + H+  (cytosol)
   Genes: WP_056898643.1

92. Lysophospholipase L1 (2-acylglycerophosphoethanolamine, n-C14:0) (periplasm), EC 3.1.1.5
   1-Acyl-sn-glycero-3-phosphoethanolamine tetradecanoyl + H2O <=> H+ + Glycerophosphoethanolamine + Myristic acid  (cytosol)
   Genes: WP_056901254.1

93. Lysophospholipase L2 (2-acylglycerophosphoethanolamine, n-C18:1), EC 3.1.1.5
   2-Acyl-sn-glycero-3-phosphoethanolamine octadec-11-enoyl + H2O <=> H+ + Glycerophosphoethanolamine + octadecenoate  (cytosol)
   Genes: WP_056901254.1

94. Lysophospholipase L2 (2-acylglycerophosphoethanolamine, n-C18:0), EC 3.1.1.5
   H2O + 2-Acyl-sn-glycero-3-phosphoethanolamine (n-C18:0) <=> H+ + Glycerophosphoethanolamine + ocdca  (cytosol)
   Genes: WP_056901254.1

95. Lysophospholipase L1 (2-acylglycerophosphoethanolamine, n-C12:0) (periplasm), EC 3.1.1.5
   1-Acyl-sn-glycero-3-phosphoethanolamine dodecanoyl + H2O <=> H+ + Glycerophosphoethanolamine + ddca  (cytosol)
   Genes: WP_056901254.1

96. Lysophospholipase L1 (2-acylglycerophosphoethanolamine, n-C16:0) (periplasm), EC 3.1.1.5
   1-Acyl-sn-glycero-3-phosphoethanolamine hexadecanoyl + H2O <=> H+ + Palmitate + Glycerophosphoethanolamine  (cytosol)
   Genes: WP_056901254.1

97. Lysophospholipase L1 (2-acylglycerophosphoglycerol, n-C16:0) (periplasm), EC 3.1.1.5
   1-Acyl-sn-glycero-3-phosphoglycerol hexadecanoyl + H2O <=> H+ + Palmitate + Glycerophosphoglycerol  (cytosol)
   Genes: WP_056901254.1

98. Glycerophosphodiester phosphodiesterase (Glycerophosphoglycerol), EC 3.1.4.46
   Glycerophosphoglycerol + H2O => Glycerol + H+ + Glycerol-3-phosphate  (cytosol)
   Genes: WP_056900068.1

99. Lysophospholipase L1 (2-acylglycerophosphoglycerol, n-C16:1) (periplasm), EC 3.1.1.5
   1-Acyl-sn-glycero-3-phosphoglycerol hexadec-9-enoyl + H2O <=> H+ + Glycerophosphoglycerol + hexadecenoate  (cytosol)
   Genes: WP_056901254.1

100. Lysophospholipase L2 (2-acylglycerophosphoglycerol, n-C12:0), EC 3.1.1.5
   2-Acyl-sn-glycero-3-phosphoglycerol dodecanoyl + H2O <=> H+ + ddca + Glycerophosphoglycerol  (cytosol)
   Genes: WP_056901254.1

101. Lysophospholipase L1 (2-acylglycerophosphoglycerol, n-C12:0) (periplasm), EC 3.1.1.5
   1-Acyl-sn-glycero-3-phosphoglycerol dodecanoyl + H2O <=> H+ + ddca + Glycerophosphoglycerol  (cytosol)
   Genes: WP_056901254.1

102. Lysophospholipase L1 (2-acylglycerophosphoglycerol, n-C18:0) (periplasm), EC 3.1.1.5
   1-Acyl-sn-glycero-3-phosphoglycerol octadecanoyl + H2O <=> H+ + ocdca + Glycerophosphoglycerol  (cytosol)
   Genes: WP_056901254.1

103. 2-acyl-glycerophospho-ethanolamine acyltransferase (n-C18:0), EC 2.3.1.40
   ocdca + 2-Acyl-sn-glycero-3-phosphoethanolamine (n-C18:0) + ATP => phosphatidylethanolamine dioctadecanoyl + PPi + AMP + H+  (cytosol)
   Genes: WP_056897867.1

104. 2-acyl-glycerophospho-glycerol acyltransferase (n-C18:0), EC 2.3.1.40
   2-Acyl-sn-glycero-3-phosphoglycerol octadecanoyl + ATP + ocdca => Phosphatidylglycerol dioctadecanoyl + PPi + AMP + H+  (cytosol)
   Genes: WP_056897867.1

105. Phospholipase A1 (phosphatidate, n-C18:0) (periplasm), EC 3.1.1.32
   1,2-dioctadecanoyl-sn-glycerol 3-phosphate + H2O <=> H+ + ocdca + 2-octadecanoyl-sn-glycerol 3-phosphate  (cytosol)
   Genes: WP_056897981.1

106. Lysophospholipase L2 (2-acylglycerophosphoglycerol, n-C18:0), EC 3.1.1.5
   H2O + 2-Acyl-sn-glycero-3-phosphoglycerol octadecanoyl <=> H+ + ocdca + Glycerophosphoglycerol  (cytosol)
   Genes: WP_056901254.1

107. Lysophospholipase L1 (2-acylglycerophosphoglycerol, n-C14:1) (periplasm), EC 3.1.1.5
   1-Acyl-sn-glycero-3-phosphoglycerol tetradec-7-enoyl + H2O <=> H+ + Glycerophosphoglycerol + tetradecenoate  (cytosol)
   Genes: WP_056901254.1

108. Lysophospholipase L2 (2-acylglycerophosphoglycerol, n-C14:0), EC 3.1.1.5
   2-Acyl-sn-glycero-3-phosphoglycerol tetradecanoyl + H2O <=> H+ + Glycerophosphoglycerol + Myristic acid  (cytosol)
   Genes: WP_056901254.1

109. Lysophospholipase L2 (2-acylglycerophosphoglycerol, n-C18:1), EC 3.1.1.5
   H2O + 2-Acyl-sn-glycero-3-phosphoglycerol octadec-11-enoyl <=> H+ + Glycerophosphoglycerol + octadecenoate  (cytosol)
   Genes: WP_056901254.1

110. Lysophospholipase L1 (2-acylglycerophosphoglycerol, n-C14:0) (periplasm), EC 3.1.1.5
   1-Acyl-sn-glycero-3-phosphoglycerol tetradecanoyl + H2O <=> H+ + Glycerophosphoglycerol + Myristic acid  (cytosol)
   Genes: WP_056901254.1

111. Lysophospholipase L1 (2-acylglycerophosphoglycerol, n-C18:1) (periplasm), EC 3.1.1.5
   1-Acyl-sn-glycero-3-phosphoglycerol octadec-11-enoyl + H2O <=> H+ + Glycerophosphoglycerol + octadecenoate  (cytosol)
   Genes: WP_056901254.1

112. Lysophospholipase L2 (2-acylglycerophosphoglycerol, n-C16:1), EC 3.1.1.5
   H2O + 2-Acyl-sn-glycero-3-phosphoglycerol hexadec-9-enoyl <=> H+ + Glycerophosphoglycerol + hexadecenoate  (cytosol)
   Genes: WP_056901254.1

113. 2-acyl-glycerophospho-glycerol acyltransferase (n-C16:1), EC 2.3.1.40
   2-Acyl-sn-glycero-3-phosphoglycerol hexadec-9-enoyl + ATP + hexadecenoate => PPi + AMP + H+ + Phosphatidylglycerol dihexadec-9-enoyl  (cytosol)
   Genes: WP_056897867.1

114. fatty-acid--CoA ligase (hexadecenoate), peroxisomal
   ATP + CoA + hexadecenoate => Hexadecenoyl-CoA + PPi + AMP  (cytosol)
   Genes: WP_235579339.1 or WP_056902300.1 or WP_056898807.1 or WP_056902180.1 or WP_056900630.1 or WP_056898642.1 or WP_056902858.1 or WP_056901341.1 or WP_056899513.1 or WP_056898978.1 or WP_056897733.1 or WP_056898121.1 or WP_200930536.1 or WP_056902207.1 or WP_056899428.1 or WP_056900696.1 or WP_156374591.1 or WP_056899200.1 or WP_056902290.1 or WP_056900499.1 or WP_056900643.1 or WP_056897648.1 or WP_056899361.1 or WP_056901226.1 or WP_056898452.1 or WP_162243771.1 or WP_056898865.1 or WP_056900391.1 or WP_056898566.1 or WP_056901909.1 or WP_056899115.1 or WP_056898817.1 or WP_056900577.1 or WP_082524875.1 or WP_056897514.1 or WP_056898970.1

115. Lysophospholipase L2 (2-acylglycerophosphoethanolamine, n-C16:1), EC 3.1.1.5
   2-Acyl-sn-glycero-3-phosphoethanolamine hexadec-9-enoyl + H2O <=> H+ + Glycerophosphoethanolamine + hexadecenoate  (cytosol)
   Genes: WP_056901254.1

116. Lysophospholipase L1 (2-acylglycerophosphoethanolamine, n-C14:1) (periplasm), EC 3.1.1.5
   1-Acyl-sn-glycero-3-phosphoethanolamine tetradec-7-enoyl + H2O <=> H+ + Glycerophosphoethanolamine + tetradecenoate  (cytosol)
   Genes: WP_056901254.1

117. 2-acyl-glycerophospho-ethanolamine acyltransferase (n-C14:1), EC 2.3.1.40
   tetradecenoate + 2-Acyl-sn-glycero-3-phosphoethanolamine tetradec-7-enoyl + ATP => phosphatidylethanolamine ditetradec-7-enoyl + PPi + AMP + H+  (cytosol)
   Genes: WP_056897867.1

118. 2-acyl-glycerophospho-glycerol acyltransferase (n-C18:1), EC 2.3.1.40
   octadecenoate + 2-Acyl-sn-glycero-3-phosphoglycerol octadec-11-enoyl + ATP => Phosphatidylglycerol dioctadec-11-enoyl + PPi + AMP + H+  (cytosol)
   Genes: WP_056897867.1

119. 2-acyl-glycerophospho-ethanolamine acyltransferase (n-C18:1), EC 2.3.1.40
   ATP + octadecenoate + 2-Acyl-sn-glycero-3-phosphoethanolamine octadec-11-enoyl => phosphatidylethanolamine dioctadec-11-enoyl + PPi + AMP + H+  (cytosol)
   Genes: WP_056897867.1

120. fatty-acid--CoA ligase (octadecenoate)
   ATP + CoA + octadecenoate => Octadecenoyl-CoA + PPi + AMP  (cytosol)
   Genes: WP_235579339.1 or WP_056902300.1 or WP_056898807.1 or WP_056902180.1 or WP_056900630.1 or WP_056898642.1 or WP_056902858.1 or WP_056901341.1 or WP_056899513.1 or WP_056898978.1 or WP_056897733.1 or WP_056898121.1 or WP_200930536.1 or WP_056902207.1 or WP_056899428.1 or WP_056900696.1 or WP_156374591.1 or WP_056899200.1 or WP_056902290.1 or WP_056900499.1 or WP_056900643.1 or WP_056897648.1 or WP_056899361.1 or WP_056901226.1 or WP_056898452.1 or WP_162243771.1 or WP_056898865.1 or WP_056900391.1 or WP_056898566.1 or WP_056901909.1 or WP_056899115.1 or WP_056898817.1 or WP_056900577.1 or WP_082524875.1 or WP_056897514.1 or WP_056898970.1